76123.5 (emmamglass/ProbioticsAndWomensHealth): beta-Alanine metabolism
Organism: Hoylesella enoeca
3 reactions and 3 genes.
The model file names no subsystems; reactions are grouped by the subsystem or pathway that their identifiers have in BiGG, VMH, KEGG or MetaCyc, so a group may be only a fragment of its pathway.
The model names genes by KEGG entries, such as lbi:LEPBI_I1259. These are probably homologs, not this organism's own genes.

reaction | equation | compartment | EC | gene rule | PMID
rxn32155_c: Propanoyl-Coa:(Acceptor) 2,3-Oxidoreductase | Acrylyl-CoA + FADH2 => FAD + Propionyl-CoA | cytosol | 1.3.99.3 | lbi:LEPBI_I1259 | -
rxn00346_c: L-Aspartate 1-Carboxy-Lyase (Beta-Alanine-Forming) | L-Aspartate + H+ => beta-Alanine + CO2 | cytosol | 4.1.1.11, 4.1.1.15 | peo:AS203_05170 | -
rxn35352_c: Pantoate:Beta-Alanine Ligase (Amp-Forming) | Pantoate + ATP + beta-Alanine => PPi + AMP + 2 H+ + PAN | cytosol | 6.3.2.1 | peo:AS203_05165 | -

Genes: lbi:LEPBI_I1259, peo:AS203_05170, peo:AS203_05165